One subsystem of AGORA2 Escherichia coli O104 H4 str Ec11 4988, a genome-scale metabolic model of Escherichia coli O104 H4 str Ec11 4988, version 2.01: 132 reactions and 11 genes.

1. 10-methyl-trans-undec-2-enoyl-ACPNAD+ oxidoreductase (A-specific), EC 1.3.1.9
   10-methyl-trans-undec-2-enoyl-ACP + H+ + NADH → 10-methyl-undecanoyl-ACP + NAD+  (cytosol)
   Genes: BAE65_RS06790

2. 10-methyl-undecanoyl-ACPmalonyl-[acyl-carrier-protein] C-acyltransferase (decarboxylating), EC 2.3.1.41
   10-methyl-undecanoyl-ACP + H+ + Malonyl-[acyl-carrier protein] → 12-methyl-3-oxo-tridecanoyl-ACP + acyl carrier protein + CO2  (cytosol)
   Genes: BAE65_RS05525 and BAE65_RS05505

3. 12-methyl-3-oxo-tridecanoyl-ACPNADP+ oxidoreductase, EC 1.1.1.100
   12-methyl-3-oxo-tridecanoyl-ACP + H+ + NADPH ⇌ 12-methyl-3-hydroxy-tridecanoyl-ACP + NADP+  (cytosol)
   Genes: BAE65_RS05515

4. Fatty-acyl-ACP synthase (n-C14:0ACP), reversed
   acyl carrier protein + CO2 + H2O + Myristoyl-ACP (n-C14:0ACP) + 2 NADP+ → Dodecanoyl-ACP (n-C12:0ACP) + 3 H+ + Malonyl-[acyl-carrier protein] + 2 NADPH  (cytosol)

5. 3-oxoacyl-[acyl-carrier-protein] synthase (n-C14:0), EC 2.3.1.41
   Dodecanoyl-ACP (n-C12:0ACP) + H+ + Malonyl-[acyl-carrier protein] → 3-Oxotetradecanoyl-[acyl-carrier protein] + acyl carrier protein + CO2  (cytosol)
   Genes: (BAE65_RS05505 and BAE65_RS05525) or BAE65_RS12805

6. 3-oxoacyl-[acyl-carrier-protein] reductase (n-C14:0), EC 1.1.1.100
   3-Oxotetradecanoyl-[acyl-carrier protein] + H+ + NADPH ⇌ (R)-3-Hydroxytetradecanoyl-[acyl-carrier protein] + NADP+  (cytosol)
   Genes: BAE65_RS05515

7. 3-hydroxyacyl-[acyl-carrier-protein] dehydratase (n-C14:0), EC 4.2.1.59
   (R)-3-Hydroxytetradecanoyl-[acyl-carrier protein] → H2O + trans-Tetradec-2-enoyl-[acyl-carrier protein]  (cytosol)

8. enoyl-[acyl-carrier-protein] reductase (NADH) (n-C14:0), EC 1.3.1.9
   H+ + NADH + trans-Tetradec-2-enoyl-[acyl-carrier protein] → Myristoyl-ACP (n-C14:0ACP) + NAD+  (cytosol)
   Genes: BAE65_RS06790

9. 3-oxoacyl-[acyl-carrier-protein] synthase (n-C16:0), EC 2.3.1.41
   H+ + Malonyl-[acyl-carrier protein] + Myristoyl-ACP (n-C14:0ACP) → 3-Oxohexadecanoyl-[acyl-carrier protein] + acyl carrier protein + CO2  (cytosol)
   Genes: (BAE65_RS05525 and BAE65_RS05505) or BAE65_RS12805

10. 3-oxoacyl-[acyl-carrier-protein] reductase (n-C16:0), EC 1.1.1.100
   3-Oxohexadecanoyl-[acyl-carrier protein] + H+ + NADPH ⇌ R-3-hydroxypalmitoyl-[acyl-carrier protein] + NADP+  (cytosol)
   Genes: BAE65_RS05515

11. 3-hydroxyacyl-[acyl-carrier-protein] dehydratase (n-C16:0), EC 4.2.1.59
   R-3-hydroxypalmitoyl-[acyl-carrier protein] → H2O + trans-Hexadec-2-enoyl-[acyl-carrier protein]  (cytosol)

12. enoyl-[acyl-carrier-protein] reductase (NADH) (n-C16:0), EC 1.3.1.9
   H+ + NADH + trans-Hexadec-2-enoyl-[acyl-carrier protein] → NAD+ + Palmitoyl-ACP (n-C16:0ACP)  (cytosol)
   Genes: BAE65_RS06790

13. 3-oxoacyl-[acyl-carrier-protein] synthase (n-C18:0), EC 2.3.1.41
   H+ + Malonyl-[acyl-carrier protein] + Palmitoyl-ACP (n-C16:0ACP) → 3-Oxooctadecanoyl-[acyl-carrier protein] + acyl carrier protein + CO2  (cytosol)
   Genes: BAE65_RS05505 and BAE65_RS05525

14. 3-oxoacyl-[acyl-carrier-protein] reductase (n-C18:0), EC 1.1.1.100
   3-Oxooctadecanoyl-[acyl-carrier protein] + H+ + NADPH ⇌ (R)-3-Hydroxyoctadecanoyl-[acyl-carrier protein] + NADP+  (cytosol)
   Genes: BAE65_RS05515

15. 3-hydroxyacyl-[acyl-carrier-protein] dehydratase (n-C18:0), EC 4.2.1.59
   (R)-3-Hydroxyoctadecanoyl-[acyl-carrier protein] → H2O + trans-octadec-2-enoyl-[acyl-carrier protein]  (cytosol)

16. enoyl-[acyl-carrier-protein] reductase (NADH) (n-C18:0), EC 1.3.1.9
   H+ + NADH + trans-octadec-2-enoyl-[acyl-carrier protein] → NAD+ + Octadecanoyl-ACP (n-C18:0ACP)  (cytosol)
   Genes: BAE65_RS06790

17. 3-oxoacyl-[acyl-carrier-protein] synthase (n-C10:0), EC 2.3.1.41
   H+ + Malonyl-[acyl-carrier protein] + Octanoyl-ACP (n-C8:0ACP) → 3-Oxodecanoyl-[acyl-carrier protein] + acyl carrier protein + CO2  (cytosol)
   Genes: (BAE65_RS05505 and BAE65_RS05525) or BAE65_RS12805

18. 3-oxoacyl-[acyl-carrier-protein] reductase (n-C10:0), EC 1.1.1.100
   3-Oxodecanoyl-[acyl-carrier protein] + H+ + NADPH ⇌ (R)-3-Hydroxydecanoyl-[acyl-carrier protein] + NADP+  (cytosol)
   Genes: BAE65_RS05515

19. 3-hydroxyacyl-[acyl-carrier-protein] dehydratase (n-C10:0), EC 4.2.1.59
   (R)-3-Hydroxydecanoyl-[acyl-carrier protein] → H2O + trans-Dec-2-enoyl-[acyl-carrier protein]  (cytosol)

20. enoyl-[acyl-carrier-protein] reductase (NADH) (n-C10:0), EC 1.3.1.9
   H+ + NADH + trans-Dec-2-enoyl-[acyl-carrier protein] → Decanoyl-ACP (n-C10:0ACP) + NAD+  (cytosol)
   Genes: BAE65_RS06790

21. 3-oxoacyl-[acyl-carrier-protein] synthase (n-C12:0), EC 2.3.1.41
   Decanoyl-ACP (n-C10:0ACP) + H+ + Malonyl-[acyl-carrier protein] → 3-Oxododecanoyl-[acyl-carrier protein] + acyl carrier protein + CO2  (cytosol)
   Genes: (BAE65_RS05525 and BAE65_RS05505) or BAE65_RS12805

22. 3-oxoacyl-[acyl-carrier-protein] reductase (n-C12:0), EC 1.1.1.100
   3-Oxododecanoyl-[acyl-carrier protein] + H+ + NADPH ⇌ (R)-3-Hydroxydodecanoyl-[acyl-carrier protein] + NADP+  (cytosol)
   Genes: BAE65_RS05515

23. 3-hydroxyacyl-[acyl-carrier-protein] dehydratase (n-C12:0), EC 4.2.1.59
   (R)-3-Hydroxydodecanoyl-[acyl-carrier protein] → H2O + trans-Dodec-2-enoyl-[acyl-carrier protein]  (cytosol)

24. enoyl-[acyl-carrier-protein] reductase (NADH) (n-C12:0), EC 1.3.1.9
   H+ + NADH + trans-Dodec-2-enoyl-[acyl-carrier protein] → Dodecanoyl-ACP (n-C12:0ACP) + NAD+  (cytosol)
   Genes: BAE65_RS06790

25. 10-methyl-dodecanoyl-ACPmalonyl-[acyl-carrier-protein] C-acyltransferase (decarboxylating), EC 2.3.1.41
   10-methyl-dodecanoyl-ACP + H+ + Malonyl-[acyl-carrier protein] → 12-methyl-3-oxo-tetra-decanoyl-ACP + acyl carrier protein + CO2  (cytosol)
   Genes: BAE65_RS05505 and BAE65_RS05525

26. 12-methyl-3-oxo-tetra-decanoyl-ACPNADP+ oxidoreductase, EC 1.1.1.100
   12-methyl-3-oxo-tetra-decanoyl-ACP + H+ + NADPH ⇌ 12-methyl-3-hydroxy-tetra-decanoyl-ACP + NADP+  (cytosol)
   Genes: BAE65_RS05515

27. 12-methyl-3-hydroxy-tetra-decanoyl-ACP hydro-lyase, EC 4.2.1.59
   12-methyl-3-hydroxy-tetra-decanoyl-ACP → 12-methyl-trans-tetra-dec-2-enoyl-ACP + H2O  (cytosol)

28. 12-methyl-trans-tetra-dec-2-enoyl-ACPNAD+ oxidoreductase (A-specific), EC 1.3.1.9
   12-methyl-trans-tetra-dec-2-enoyl-ACP + H+ + NADH → 12-methyl-tetra-decanoyl-ACP + NAD+  (cytosol)
   Genes: BAE65_RS06790

29. 12-methyl-tetra-decanoyl-ACPmalonyl-[acyl-carrier-protein] C-acyltransferase (decarboxylating), EC 2.3.1.41
   12-methyl-tetra-decanoyl-ACP + H+ + Malonyl-[acyl-carrier protein] → 14-methyl-3-oxo-hexa-decanoyl-ACP + acyl carrier protein + CO2  (cytosol)
   Genes: BAE65_RS05505 and BAE65_RS05525

30. 14-methyl-3-oxo-hexa-decanoyl-ACPNADP+ oxidoreductase, EC 1.1.1.100
   14-methyl-3-oxo-hexa-decanoyl-ACP + H+ + NADPH ⇌ 14-methyl-3-hydroxy-hexa-decanoyl-ACP + NADP+  (cytosol)
   Genes: BAE65_RS05515

31. 14-methyl-3-hydroxy-hexa-decanoyl-ACP hydro-lyase, EC 4.2.1.59
   14-methyl-3-hydroxy-hexa-decanoyl-ACP → 14-methyl-trans-hexa-dec-2-enoyl-ACP + H2O  (cytosol)

32. 14-methyl-trans-hexa-dec-2-enoyl-ACPNAD+ oxidoreductase (A-specific), EC 1.3.1.9
   14-methyl-trans-hexa-dec-2-enoyl-ACP + H+ + NADH → 14-methyl-hexa-decanoyl-ACP + NAD+  (cytosol)
   Genes: BAE65_RS06790

33. 11-methyl-dodecanoyl-ACPmalonyl-[acyl-carrier-protein] C-acyltransferase (decarboxylating), EC 2.3.1.41
   11-methyl-dodecanoyl-ACP + H+ + Malonyl-[acyl-carrier protein] → 13-methyl-3-oxo-tetra-decanoyl-ACP + acyl carrier protein + CO2  (cytosol)
   Genes: BAE65_RS05525 and BAE65_RS05505

34. 13-methyl-3-oxo-tetra-decanoyl-ACPNADP+ oxidoreductase, EC 1.1.1.100
   13-methyl-3-oxo-tetra-decanoyl-ACP + H+ + NADPH ⇌ 13-methyl-3-hydroxy-tetra-decanoyl-ACP + NADP+  (cytosol)
   Genes: BAE65_RS05515

35. 13-methyl-3-hydroxy-tetra-decanoyl-ACP hydro-lyase, EC 4.2.1.59
   13-methyl-3-hydroxy-tetra-decanoyl-ACP → 13-methyl-trans-tetra-dec-2-enoyl-ACP + H2O  (cytosol)

36. 13-methyl-trans-tetra-dec-2-enoyl-ACPNAD+ oxidoreductase (A-specific), EC 1.3.1.9
   13-methyl-trans-tetra-dec-2-enoyl-ACP + H+ + NADH → 13-methyl-tetra-decanoyl-ACP + NAD+  (cytosol)
   Genes: BAE65_RS06790

37. 13-methyl-tetra-decanoyl-ACPmalonyl-[acyl-carrier-protein] C-acyltransferase (decarboxylating), EC 2.3.1.41
   13-methyl-tetra-decanoyl-ACP + H+ + Malonyl-[acyl-carrier protein] → 15-methyl-3-oxo-hexa-decanoyl-ACP + acyl carrier protein + CO2  (cytosol)
   Genes: BAE65_RS05505 and BAE65_RS05525

38. 15-methyl-3-oxo-hexa-decanoyl-ACPNADP+ oxidoreductase, EC 1.1.1.100
   15-methyl-3-oxo-hexa-decanoyl-ACP + H+ + NADPH ⇌ 15-methyl-3-hydroxy-hexa-decanoyl-ACP + NADP+  (cytosol)
   Genes: BAE65_RS05515

39. 15-methyl-3-hydroxy-hexa-decanoyl-ACP hydro-lyase, EC 4.2.1.59
   15-methyl-3-hydroxy-hexa-decanoyl-ACP → 15-methyl-trans-hexa-dec-2-enoyl-ACP + H2O  (cytosol)

40. 15-methyl-trans-hexa-dec-2-enoyl-ACPNAD+ oxidoreductase (A-specific), EC 1.3.1.9
   15-methyl-trans-hexa-dec-2-enoyl-ACP + H+ + NADH → 15-methyl-hexa-decanoyl-ACP + NAD+  (cytosol)
   Genes: BAE65_RS06790

41. 12-methyl-tridecanoyl-ACPmalonyl-[acyl-carrier-protein] C-acyltransferase (decarboxylating), EC 2.3.1.41
   12-methyl-tridecanoyl-ACP + H+ + Malonyl-[acyl-carrier protein] → 14-methyl-3-oxo-pentadecanoyl-ACP + acyl carrier protein + CO2  (cytosol)
   Genes: BAE65_RS05505 and BAE65_RS05525

42. 14-methyl-3-oxo-pentadecanoyl-ACPNADP+ oxidoreductase, EC 1.1.1.100
   14-methyl-3-oxo-pentadecanoyl-ACP + H+ + NADPH ⇌ 14-methyl-3-hydroxy-pentadecanoyl-ACP + NADP+  (cytosol)
   Genes: BAE65_RS05515

43. 2-methylpropionyl-ACPmalonyl-[acyl-carrier-protein] C-acyltransferase (decarboxylating), EC 2.3.1.41
   2-methylpropionyl-ACP,isobutyryl-ACP + H+ + Malonyl-[acyl-carrier protein] → 4-methyl-3-oxo-pentanoyl-ACP + acyl carrier protein + CO2  (cytosol)
   Genes: BAE65_RS05525 and BAE65_RS05505

44. 4-methyl-3-oxo-pentanoyl-ACPNADP+ oxidoreductase, EC 1.1.1.100
   4-methyl-3-oxo-pentanoyl-ACP + H+ + NADPH ⇌ 4-methyl-3-hydroxy-pentanoyl-ACP + NADP+  (cytosol)
   Genes: BAE65_RS05515

45. 3-methylbutanoyl-ACPmalonyl-[acyl-carrier-protein] C-acyltransferase (decarboxylating), EC 2.3.1.41
   3-methylbutanoyl-ACP,isovaleryl-ACP + H+ + Malonyl-[acyl-carrier protein] → 5-methyl-3-oxo-hexanoyl-ACP + acyl carrier protein + CO2  (cytosol)
   Genes: BAE65_RS05525 and BAE65_RS05505

46. 5-methyl-3-oxo-hexanoyl-ACPNADP+ oxidoreductase, EC 1.1.1.100
   5-methyl-3-oxo-hexanoyl-ACP + H+ + NADPH ⇌ 5-methyl-3-hydroxy-hexanoyl-ACP + NADP+  (cytosol)
   Genes: BAE65_RS05515

47. 5-methyl-3-hydroxy-hexanoyl-ACP hydro-lyase, EC 4.2.1.59
   5-methyl-3-hydroxy-hexanoyl-ACP → 5-methyl-trans-hex-2-enoyl-ACP + H2O  (cytosol)

48. 5-methyl-trans-hex-2-enoyl-ACPNAD+ oxidoreductase (A-specific), EC 1.3.1.9
   5-methyl-trans-hex-2-enoyl-ACP + H+ + NADH → 5-methyl-hexanoyl-ACP + NAD+  (cytosol)
   Genes: BAE65_RS06790

49. 5-methyl-hexanoyl-ACPmalonyl-[acyl-carrier-protein] C-acyltransferase (decarboxylating), EC 2.3.1.41
   5-methyl-hexanoyl-ACP + H+ + Malonyl-[acyl-carrier protein] → 7-methyl-3-oxo-octanoyl-ACP + acyl carrier protein + CO2  (cytosol)
   Genes: BAE65_RS05505 and BAE65_RS05525

50. 7-methyl-3-oxo-octanoyl-ACPNADP+ oxidoreductase, EC 1.1.1.100
   7-methyl-3-oxo-octanoyl-ACP + H+ + NADPH ⇌ 7-methyl-3-hydroxy-octanoyl-ACP + NADP+  (cytosol)
   Genes: BAE65_RS05515

51. 7-methyl-3-hydroxy-octanoyl-ACP hydro-lyase, EC 4.2.1.59
   7-methyl-3-hydroxy-octanoyl-ACP → 7-methyl-trans-oct-2-enoyl-ACP + H2O  (cytosol)

52. 7-methyl-trans-oct-2-enoyl-ACPNAD+ oxidoreductase (A-specific), EC 1.3.1.9
   7-methyl-trans-oct-2-enoyl-ACP + H+ + NADH → 7-methyl-octanoyl-ACP + NAD+  (cytosol)
   Genes: BAE65_RS06790

53. 7-methyl-octanoyl-ACPmalonyl-[acyl-carrier-protein] C-acyltransferase (decarboxylating), EC 2.3.1.41
   7-methyl-octanoyl-ACP + H+ + Malonyl-[acyl-carrier protein] → 9-methyl-3-oxo-decanoyl-ACP + acyl carrier protein + CO2  (cytosol)
   Genes: BAE65_RS05505 and BAE65_RS05525

54. 9-methyl-3-oxo-decanoyl-ACPNADP+ oxidoreductase, EC 1.1.1.100
   9-methyl-3-oxo-decanoyl-ACP + H+ + NADPH ⇌ 9-methyl-3-hydroxy-decanoyl-ACP + NADP+  (cytosol)
   Genes: BAE65_RS05515

55. 9-methyl-3-hydroxy-decanoyl-ACP hydro-lyase, EC 4.2.1.59
   9-methyl-3-hydroxy-decanoyl-ACP → 9-methyl-trans-dec-2-enoyl-ACP + H2O  (cytosol)

56. 9-methyl-trans-dec-2-enoyl-ACPNAD+ oxidoreductase (A-specific), EC 1.3.1.9
   9-methyl-trans-dec-2-enoyl-ACP + H+ + NADH → 9-methyl-decanoyl-ACP + NAD+  (cytosol)
   Genes: BAE65_RS06790

57. 9-methyl-decanoyl-ACPmalonyl-[acyl-carrier-protein] C-acyltransferase (decarboxylating), EC 2.3.1.41
   9-methyl-decanoyl-ACP + H+ + Malonyl-[acyl-carrier protein] → 11-methyl-3-oxo-dodecanoyl-ACP + acyl carrier protein + CO2  (cytosol)
   Genes: BAE65_RS05505 and BAE65_RS05525

58. 11-methyl-3-oxo-dodecanoyl-ACPNADP+ oxidoreductase, EC 1.1.1.100
   11-methyl-3-oxo-dodecanoyl-ACP + H+ + NADPH ⇌ 11-methyl-3-hydroxy-dodecanoyl-ACP + NADP+  (cytosol)
   Genes: BAE65_RS05515

59. 11-methyl-3-hydroxy-dodecanoyl-ACP hydro-lyase, EC 4.2.1.59
   11-methyl-3-hydroxy-dodecanoyl-ACP → 11-methyl-trans-dodec-2-enoyl-ACP + H2O  (cytosol)

60. 11-methyl-trans-dodec-2-enoyl-ACPNAD+ oxidoreductase (A-specific), EC 1.3.1.9
   11-methyl-trans-dodec-2-enoyl-ACP + H+ + NADH → 11-methyl-dodecanoyl-ACP + NAD+  (cytosol)
   Genes: BAE65_RS06790

61. 4-methyl-3-oxo-hexanoyl-ACPmalonyl-[acyl-carrier-protein] C-acyltransferase (decarboxylating), EC 2.3.1.41
   2-methylbutanoyl-ACP,2-methylbutyryl-ACP + H+ + Malonyl-[acyl-carrier protein] → 4-methyl-3-oxo-hexanoyl-ACP + acyl carrier protein + CO2  (cytosol)
   Genes: BAE65_RS05505 and BAE65_RS05525

62. 4-methyl-3-oxo-hexanoyl-ACPNADP+ oxidoreductase, EC 1.1.1.100
   4-methyl-3-oxo-hexanoyl-ACP + H+ + NADPH ⇌ 4-methyl-3-hydroxy-hexanoyl-ACP + NADP+  (cytosol)
   Genes: BAE65_RS05515

63. 4-methyl-3-hydroxy-hexanoyl-ACP hydro-lyase, EC 4.2.1.59
   4-methyl-3-hydroxy-hexanoyl-ACP → 4-methyl-trans-hex-2-enoyl-ACP + H2O  (cytosol)

64. 4-methyl-trans-hex-2-enoyl-ACPNAD+ oxidoreductase (A-specific), EC 1.3.1.9
   4-methyl-trans-hex-2-enoyl-ACP + H+ + NADH → 4-methyl-hexanoyl-ACP + NAD+  (cytosol)
   Genes: BAE65_RS06790

65. 4-methyl-hexanoyl-ACPmalonyl-[acyl-carrier-protein] C-acyltransferase (decarboxylating), EC 2.3.1.41
   4-methyl-hexanoyl-ACP + H+ + Malonyl-[acyl-carrier protein] → 6-methyl-3-oxo-octanoyl-ACP + acyl carrier protein + CO2  (cytosol)
   Genes: BAE65_RS05525 and BAE65_RS05505

66. 6-methyl-3-oxo-octanoyl-ACPNADP+ oxidoreductase, EC 1.1.1.100
   6-methyl-3-oxo-octanoyl-ACP + H+ + NADPH ⇌ 6-methyl-3-hydroxy-octanoyl-ACP + NADP+  (cytosol)
   Genes: BAE65_RS05515

67. 6-methyl-3-hydroxy-octanoyl-ACP hydro-lyase, EC 4.2.1.59
   6-methyl-3-hydroxy-octanoyl-ACP → 6-methyl-trans-oct-2-enoyl-ACP + H2O  (cytosol)

68. 6-methyl-trans-oct-2-enoyl-ACPNAD+ oxidoreductase (A-specific), EC 1.3.1.9
   6-methyl-trans-oct-2-enoyl-ACP + H+ + NADH → 6-methyl-octanoyl-ACP + NAD+  (cytosol)
   Genes: BAE65_RS06790

69. 6-methyl-octanoyl-ACPmalonyl-[acyl-carrier-protein] C-acyltransferase (decarboxylating), EC 2.3.1.41
   6-methyl-octanoyl-ACP + H+ + Malonyl-[acyl-carrier protein] → 8-methyl-3-oxo-decanoyl-ACP + acyl carrier protein + CO2  (cytosol)
   Genes: BAE65_RS05525 and BAE65_RS05505

70. 8-methyl-3-oxo-decanoyl-ACPNADP+ oxidoreductase, EC 1.1.1.100
   8-methyl-3-oxo-decanoyl-ACP + H+ + NADPH ⇌ 8-methyl-3-hydroxy-decanoyl-ACP + NADP+  (cytosol)
   Genes: BAE65_RS05515

71. 8-methyl-3-hydroxy-decanoyl-ACP hydro-lyase, EC 4.2.1.59
   8-methyl-3-hydroxy-decanoyl-ACP → 8-methyl-trans-dec-2-enoyl-ACP + H2O  (cytosol)

72. 8-methyl-trans-dec-2-enoyl-ACPNAD+ oxidoreductase (A-specific), EC 1.3.1.9
   8-methyl-trans-dec-2-enoyl-ACP + H+ + NADH → 8-methyl-decanoyl-ACP + NAD+  (cytosol)
   Genes: BAE65_RS06790

73. 8-methyl-decanoyl-ACPmalonyl-[acyl-carrier-protein] C-acyltransferase (decarboxylating), EC 2.3.1.41
   8-methyl-decanoyl-ACP + H+ + Malonyl-[acyl-carrier protein] → 10-methyl-3-oxo-dodecanoyl-ACP + acyl carrier protein + CO2  (cytosol)
   Genes: BAE65_RS05505 and BAE65_RS05525

74. 10-methyl-3-oxo-dodecanoyl-ACPNADP+ oxidoreductase, EC 1.1.1.100
   10-methyl-3-oxo-dodecanoyl-ACP + H+ + NADPH ⇌ 10-methyl-3-hydroxy-dodecanoyl-ACP + NADP+  (cytosol)
   Genes: BAE65_RS05515

75. 10-methyl-3-hydroxy-dodecanoyl-ACP hydro-lyase, EC 4.2.1.59
   10-methyl-3-hydroxy-dodecanoyl-ACP → 10-methyl-trans-dodec-2-enoyl-ACP + H2O  (cytosol)

76. 10-methyl-trans-dodec-2-enoyl-ACPNAD+ oxidoreductase (A-specific), EC 1.3.1.9
   10-methyl-trans-dodec-2-enoyl-ACP + H+ + NADH → 10-methyl-dodecanoyl-ACP + NAD+  (cytosol)
   Genes: BAE65_RS06790

77. 4-methyl-pentanoyl-ACPmalonyl-[acyl-carrier-protein] C-acyltransferase (decarboxylating), EC 2.3.1.41
   4-methyl-pentanoyl-ACP + H+ + Malonyl-[acyl-carrier protein] → 6-methyl-3-oxo-heptanoyl-ACP + acyl carrier protein + CO2  (cytosol)
   Genes: BAE65_RS05525 and BAE65_RS05505

78. 6-methyl-3-oxo-heptanoyl-ACPNADP+ oxidoreductase, EC 1.1.1.100
   6-methyl-3-oxo-heptanoyl-ACP + H+ + NADPH ⇌ 6-methyl-3-hydroxy-heptanoyl-ACP + NADP+  (cytosol)
   Genes: BAE65_RS05515

79. 3-oxoacyl-[acyl-carrier-protein] synthase (n-C6:0), EC 2.3.1.41
   Butyryl-ACP (n-C4:0ACP) + H+ + Malonyl-[acyl-carrier protein] → 3-Oxohexanoyl-[acyl-carrier protein] + acyl carrier protein + CO2  (cytosol)
   Genes: (BAE65_RS05505 and BAE65_RS05525) or BAE65_RS12805

80. 3-oxoacyl-[acyl-carrier-protein] reductase (n-C6:0), EC 1.1.1.100
   3-Oxohexanoyl-[acyl-carrier protein] + H+ + NADPH ⇌ (R)-3-Hydroxyhexanoyl-[acyl-carrier protein] + NADP+  (cytosol)
   Genes: BAE65_RS05515

81. 3-hydroxyacyl-[acyl-carrier-protein] dehydratase (n-C6:0), EC 4.2.1.59
   (R)-3-Hydroxyhexanoyl-[acyl-carrier protein] → H2O + trans-Hex-2-enoyl-[acyl-carrier protein]  (cytosol)

82. enoyl-[acyl-carrier-protein] reductase (NADH) (n-C6:0), EC 1.3.1.9
   H+ + NADH + trans-Hex-2-enoyl-[acyl-carrier protein] → Hexanoyl-ACP (n-C6:0ACP) + NAD+  (cytosol)
   Genes: BAE65_RS06790

83. 3-oxoacyl-[acyl-carrier-protein] synthase (n-C8:0), EC 2.3.1.41
   H+ + Hexanoyl-ACP (n-C6:0ACP) + Malonyl-[acyl-carrier protein] → 3-Oxooctanoyl-[acyl-carrier protein] + acyl carrier protein + CO2  (cytosol)
   Genes: (BAE65_RS05505 and BAE65_RS05525) or BAE65_RS12805

84. 3-oxoacyl-[acyl-carrier-protein] reductase (n-C8:0), EC 1.1.1.100
   3-Oxooctanoyl-[acyl-carrier protein] + H+ + NADPH ⇌ (R)-3-Hydroxyoctanoyl-[acyl-carrier protein] + NADP+  (cytosol)
   Genes: BAE65_RS05515

85. 3-hydroxyacyl-[acyl-carrier-protein] dehydratase (n-C8:0), EC 4.2.1.59
   (R)-3-Hydroxyoctanoyl-[acyl-carrier protein] → H2O + trans-Oct-2-enoyl-[acyl-carrier protein]  (cytosol)

86. enoyl-[acyl-carrier-protein] reductase (NADH) (n-C8:0), EC 1.3.1.9
   H+ + NADH + trans-Oct-2-enoyl-[acyl-carrier protein] → NAD+ + Octanoyl-ACP (n-C8:0ACP)  (cytosol)
   Genes: BAE65_RS06790

87. 6-methyl-heptanoyl-ACPmalonyl-[acyl-carrier-protein] C-acyltransferase (decarboxylating), EC 2.3.1.41
   6-methyl-heptanoyl-ACP + H+ + Malonyl-[acyl-carrier protein] → 8-methyl-3-oxo-nonanoyl-ACP + acyl carrier protein + CO2  (cytosol)
   Genes: BAE65_RS05525 and BAE65_RS05505

88. 8-methyl-3-oxo-nonanoyl-ACPNADP+ oxidoreductase, EC 1.1.1.100
   8-methyl-3-oxo-nonanoyl-ACP + H+ + NADPH ⇌ 8-methyl-3-hydroxy-nonanoyl-ACP + NADP+  (cytosol)
   Genes: BAE65_RS05515

89. 8-methyl-nonanoyl-ACPmalonyl-[acyl-carrier-protein] C-acyltransferase (decarboxylating), EC 2.3.1.41
   8-methyl-nonanoyl-ACP + H+ + Malonyl-[acyl-carrier protein] → 10-methyl-3-oxo-undecanoyl-ACP + acyl carrier protein + CO2  (cytosol)
   Genes: BAE65_RS05525 and BAE65_RS05505

90. 10-methyl-3-oxo-undecanoyl-ACPNADP+ oxidoreductase, EC 1.1.1.100
   10-methyl-3-oxo-undecanoyl-ACP + H+ + NADPH ⇌ 10-methyl-3-hydroxy-undecanoyl-ACP + NADP+  (cytosol)
   Genes: BAE65_RS05515

91. beta-ketoacyl-ACP synthase, EC 2.3.1.41
   Acetyl-ACP + H+ + Malonyl-[acyl-carrier protein] → acyl carrier protein + Acetoacetyl-ACP + CO2  (cytosol)
   Genes: (BAE65_RS05525 and BAE65_RS05505) or BAE65_RS12805

92. 3-oxoacyl-[acyl-carrier-protein] reductase (n-C4:0), EC 1.1.1.100
   Acetoacetyl-ACP + H+ + NADPH ⇌ (3R)-3-Hydroxyacyl-[acyl-carrier protein] + NADP+  (cytosol)
   Genes: BAE65_RS05515

93. 3-hydroxyacyl-[acyl-carrier-protein] dehydratase (n-C4:0), EC 4.2.1.59
   (3R)-3-Hydroxyacyl-[acyl-carrier protein] → But-2-enoyl-[acyl-carrier protein] + H2O  (cytosol)

94. enoyl-[acyl-carrier-protein] reductase (NADH) (n-C4:0), EC 1.3.1.9
   But-2-enoyl-[acyl-carrier protein] + H+ + NADH → Butyryl-ACP (n-C4:0ACP) + NAD+  (cytosol)
   Genes: BAE65_RS06790

95. 12-methyl-trans-tridec-2-enoyl-ACPNAD+ oxidoreductase (A-specific), EC 1.3.1.9
   12-methyl-trans-tridec-2-enoyl-ACP + H+ + NADH → 12-methyl-tridecanoyl-ACP + NAD+  (cytosol)
   Genes: BAE65_RS06790

96. 14-methyl-trans-pentadec-2-enoyl-ACPNAD+ oxidoreductase (A-specific), EC 1.3.1.9
   14-methyl-trans-pentadec-2-enoyl-ACP + H+ + NADH → 14-methyl-pentadecanoyl-ACP + NAD+  (cytosol)
   Genes: BAE65_RS06790

97. 4-methyl-trans-pent-2-enoyl-ACPNAD+ oxidoreductase (A-specific), EC 1.3.1.9
   4-methyl-trans-pent-2-enoyl-ACP + H+ + NADH → 4-methyl-pentanoyl-ACP + NAD+  (cytosol)
   Genes: BAE65_RS06790

98. 6-methyl-trans-hept-2-enoyl-ACPNAD+ oxidoreductase (A-specific), EC 1.3.1.9
   6-methyl-trans-hept-2-enoyl-ACP + H+ + NADH → 6-methyl-heptanoyl-ACP + NAD+  (cytosol)
   Genes: BAE65_RS06790

99. 8-methyl-trans-non-2-enoyl-ACPNAD+ oxidoreductase (A-specific), EC 1.3.1.9
   8-methyl-trans-non-2-enoyl-ACP + H+ + NADH → 8-methyl-nonanoyl-ACP + NAD+  (cytosol)
   Genes: BAE65_RS06790

100. 3-hydroxyacyl-CoA dehydratase (3-hydroxyisobutyryl-CoA), EC 4.2.1.17
   2-Methylprop-2-enoyl-CoA + H2O → (S)-3-Hydroxyisobutyryl-CoA  (cytosol)
   Genes: BAE65_RS21670 or BAE65_RS12895

101. 2-Methylprop-2-enoyl-CoA (2-Methylbut-2-enoyl-CoA), EC 4.2.1.17
   2-methylcrotonoyl-CoA(4-) + H2O ⇌ (2S,3S)-3-hydroxy-2-methylbutanoyl-CoA(4-)  (cytosol)
   Genes: BAE65_RS12895 or BAE65_RS21670

102. 3-hydroxyacyl-CoA dehydrogenase (2-Methylacetoacetyl-CoA), EC 1.1.1.35
   (2S,3S)-3-hydroxy-2-methylbutanoyl-CoA(4-) + NAD+ ⇌ 2-methylacetoacetyl-CoA(4-) + H+ + NADH  (cytosol)
   Genes: ((BAE65_RS21670 or BAE65_RS12895) and unknown gene) or (BAE65_RS21670 or BAE65_RS12895)

103. Fatty-Acid- Coenzyme A Ligase (Tetradecanoate), EC 6.2.1.3
   ATP + CoA + tetradecanoate (n-C14:0) → AMP + Diphosphate + Tetradecanoyl-CoA (n-C14:0CoA)  (cytosol)
   Genes: BAE65_RS09725 or WP_001295492.1

104. C160 Fatty Acid Activation, EC 6.2.1.3
   ATP + CoA + Hexadecanoate (n-C16:0) → AMP + Palmitoyl-CoA (n-C16:0CoA) + Diphosphate  (cytosol)
   Genes: BAE65_RS09725 or WP_001295492.1

105. Fatty-Acid- Coenzyme A Ligase (Hexadecenoate)
   ATP + CoA + Hexadecenoate (n-C16:1) ⇌ AMP + Hexadecenoyl-CoA (n-C16:1CoA) + Diphosphate  (cytosol)
   Genes: WP_001295492.1 or BAE65_RS09725

106. C180 Fatty Acid Activation, EC 6.2.1.3
   ATP + CoA + octadecanoate (n-C18:0) → AMP + Diphosphate + Stearoyl-CoA (n-C18:0CoA)  (cytosol)
   Genes: WP_001295492.1 or BAE65_RS09725

107. C181 Fatty Acid Activation, EC 6.2.1.3
   ATP + CoA + octadecenoate (n-C18:1) → AMP + Octadecenoyl-CoA (n-C18:1CoA) + Diphosphate  (cytosol)
   Genes: WP_001295492.1 or BAE65_RS09725

108. fatty-acid--CoA ligase (ANTEISO15), EC 6.2.1.3
   ATP + CoA + Fatty acid (Anteiso-C15:0) ⇌ fa4coa,Anteiso-C15:0 CoA Anteisopentadecanoyl-CoA + AMP + Diphosphate  (cytosol)
   Genes: BAE65_RS09725 or WP_001295492.1

109. fatty-acid--CoA ligase (ANTEISO17), EC 6.2.1.3
   ATP + CoA + Fatty acid (Anteiso-C17:0) ⇌ fa12coa,Anteiso-C17:0 CoA Anteisoheptadecanoyl-CoA + AMP + Diphosphate  (cytosol)
   Genes: WP_001295492.1 or BAE65_RS09725

110. fatty-acid--CoA ligase (ISO14), EC 6.2.1.3
   ATP + CoA + Fatty acid (Iso-C14:0) ⇌ AMP + fa1coa,Iso-C14:0 CoA Isotetradecanoyl-CoA + Diphosphate  (cytosol)
   Genes: BAE65_RS09725 or WP_001295492.1

111. fatty-acid--CoA ligase (ISO15), EC 6.2.1.3
   ATP + CoA + Fatty acid (Iso-C15:0) ⇌ AMP + fa3coa,Iso-C15:0 CoA Isopentadecanoyl-CoA + Diphosphate  (cytosol)
   Genes: WP_001295492.1 or BAE65_RS09725

112. fatty-acid--CoA ligase (ISO16), EC 6.2.1.3
   ATP + CoA + Fatty acid (iso-C16:0) ⇌ AMP + fa6coa,Iso-C16:0 CoA Isohexadecanoyl-CoA + Diphosphate  (cytosol)
   Genes: WP_001295492.1 or BAE65_RS09725

113. fatty-acid--CoA ligase (ISO17), EC 6.2.1.3
   ATP + CoA + Fatty acid (Iso-C17:0) ⇌ AMP + fa11coa, Iso-C17:0 CoA Isoheptadecanoyl-CoA + Diphosphate  (cytosol)
   Genes: WP_001295492.1 or BAE65_RS09725

114. 3-hydroxyacyl-CoA dehydrogenase (acetoacetyl-CoA), EC 1.1.1.35
   Acetoacetyl-CoA + H+ + NADH ⇌ (S)-3-hydroxybutanoyl-CoA(4-) + NAD+  (cytosol)
   Genes: (unknown gene and (BAE65_RS12895 or BAE65_RS21670)) or (BAE65_RS12895 or BAE65_RS21670)

115. 3-hydroxyacyl-CoA dehydratase (3-hydroxybutanoyl-CoA), EC 4.2.1.17
   (S)-3-hydroxybutanoyl-CoA(4-) ⇌ crotonoyl-CoA(4-) + H2O  (cytosol)
   Genes: BAE65_RS21670 or BAE65_RS12895

116. 3-hydroxyacyl-CoA dehydrogenase (3-oxohexanoyl-CoA), EC 1.1.1.35
   3-Oxohexanoyl-CoA + H+ + NADH ⇌ (S)-3-Hydroxyhexanoyl-CoA + NAD+  (cytosol)
   Genes: (unknown gene and (BAE65_RS12895 or BAE65_RS21670)) or (BAE65_RS12895 or BAE65_RS21670)

117. 3-hydroxyacyl-CoA dehydrogenase (3-oxooctanoyl-CoA), EC 1.1.1.35
   3-Oxooctanoyl-CoA + H+ + NADH ⇌ (S)-3-Hydroxyoctanoyl-CoA + NAD+  (cytosol)
   Genes: ((BAE65_RS21670 or BAE65_RS12895) and unknown gene) or (BAE65_RS12895 or BAE65_RS21670)

118. 3-hydroxyacyl-CoA dehydratase (3-hydroxyoctanoyl-CoA), EC 4.2.1.17
   (S)-3-Hydroxyoctanoyl-CoA ⇌ H2O + trans-Oct-2-enoyl-CoA  (cytosol)
   Genes: BAE65_RS12895 or BAE65_RS21670

119. 3-hydroxyacyl-CoA dehydrogenase (3-oxodecanoyl-CoA), EC 1.1.1.35
   3-Oxodecanoyl-CoA + H+ + NADH ⇌ (S)-3-Hydroxydecanoyl-CoA + NAD+  (cytosol)
   Genes: (unknown gene and (BAE65_RS12895 or BAE65_RS21670)) or (BAE65_RS12895 or BAE65_RS21670)

120. 3-hydroxyacyl-CoA dehydratase (3-hydroxydecanoyl-CoA), EC 4.2.1.17
   (S)-3-Hydroxydecanoyl-CoA ⇌ trans-Dec-2-enoyl-CoA + H2O  (cytosol)
   Genes: BAE65_RS21670 or BAE65_RS12895

121. 3-hydroxyacyl-CoA dehydrogenase (3-oxododecanoyl-CoA), EC 1.1.1.35
   3-Oxododecanoyl-CoA + H+ + NADH ⇌ (S)-3-Hydroxydodecanoyl-CoA + NAD+  (cytosol)
   Genes: (unknown gene and (BAE65_RS21670 or BAE65_RS12895)) or (BAE65_RS12895 or BAE65_RS21670)

122. 3-hydroxyacyl-CoA dehydratase (3-hydroxydodecanoyl-CoA), EC 4.2.1.17
   (S)-3-Hydroxydodecanoyl-CoA ⇌ trans-Dodec-2-enoyl-CoA + H2O  (cytosol)
   Genes: BAE65_RS12895 or BAE65_RS21670

123. 3-hydroxyacyl-CoA dehydrogenase (3-oxotetradecanoyl-CoA), EC 1.1.1.35
   3-Oxotetradecanoyl-CoA + H+ + NADH ⇌ (S)-3-Hydroxytetradecanoyl-CoA + NAD+  (cytosol)
   Genes: ((BAE65_RS21670 or BAE65_RS12895) and unknown gene) or (BAE65_RS12895 or BAE65_RS21670)

124. 3-hydroxyacyl-CoA dehydratase (3-hydroxytetradecanoyl-CoA), EC 4.2.1.17
   (S)-3-Hydroxytetradecanoyl-CoA ⇌ H2O + trans-Tetradec-2-enoyl-CoA  (cytosol)
   Genes: BAE65_RS21670 or BAE65_RS12895

125. 3-hydroxyacyl-CoA dehydrogenase (3-oxohexadecanoyl-CoA), EC 1.1.1.35
   3-oxopalmitoyl-CoA(4-) + H+ + NADH ⇌ (S)-3-Hydroxyhexadecanoyl-CoA + NAD+  (cytosol)
   Genes: ((BAE65_RS12895 or BAE65_RS21670) and unknown gene) or (BAE65_RS21670 or BAE65_RS12895)

126. 3-hydroxyacyl-CoA dehydratase (3-hydroxyhexadecanoyl-CoA), EC 4.2.1.17
   (S)-3-Hydroxyhexadecanoyl-CoA ⇌ H2O + trans-Hexadec-2-enoyl-CoA  (cytosol)
   Genes: BAE65_RS21670 or BAE65_RS12895

127. 3-hydroxyadipyl-CoA dehydrogenase (NADH), EC 1.1.1.35
   (3S)-3-Hydroxyadipyl-CoA + NAD+ → H+ + NADH + 3-Oxoadipyl-CoA  (cytosol)
   Genes: (unknown gene and (BAE65_RS12895 or BAE65_RS21670)) or (BAE65_RS12895 or BAE65_RS21670)

128. Palmitoyl Coenzyme A Hydrolase
   docosanoylcoa + H2O ⇌ CoA + Behenic acid + H+  (cytosol)
   Genes: BAE65_RS00680 or BAE65_RS11985

129. Palmitoyl Coenzyme A Hydrolase, EC 3.1.2.2
   H2O + tetracosanoyl-CoA (n-C24:0CoA) ⇌ CoA + H+ + lignocerate  (cytosol)
   Genes: BAE65_RS00680 or BAE65_RS11985

130. RE3237
   H2O + nervonyl coenzyme A ⇌ CoA + H+ + nervonate  (cytosol)
   Genes: BAE65_RS00680 or BAE65_RS11985

131. RE3238
   11-cis-eicosenoyl-CoA + H2O ⇌ Eicosenoic acid + CoA + H+  (cytosol)
   Genes: BAE65_RS00680 or BAE65_RS11985

132. RE3239
   cis-13-docosenoyl-CoA + H2O ⇌ CoA + docosenoic acid (C22:1) + H+  (cytosol)
   Genes: BAE65_RS00680 or BAE65_RS11985

Genes: BAE65_RS05515, BAE65_RS05505, BAE65_RS05525, BAE65_RS12805, BAE65_RS06790, BAE65_RS21670, BAE65_RS12895, BAE65_RS09725, WP_001295492.1, BAE65_RS00680, BAE65_RS11985

Subsystem: Fatty acid synthesis